A KEGG organism pathway
Organism: Gordonia sp. JH63 (Prokaryotes > Bacteria > Actinomycetota > Gordonia)
Genes are placed on KEGG's reference pathway by orthology. The organism may not use every step.

Interactions and regulation (reference wiring, genes placed by orthology)
- GR168_10485 [ptsI] activates GR168_10465 [ptsH] by phosphorylation.
- GR168_10465 [ptsH] activates GR168_10470 [fruA] by phosphorylation.
- GR168_10475 [fruK] is linked to beta-D-Fructose 1,6-bisphosphate (relation type not given).

Genes
- GR168_10485: phosphoenolpyruvate--protein phosphotransferase [K08483; EC 2.7.3.9]
- GR168_10465: HPr family phosphocarrier protein [K02784]
- GR168_10470: PTS transporter subunit EIIA [K02770; EC 2.7.1.202]
- GR168_10475: hexose kinase [K00882; EC 2.7.1.56]

The pathway described above: Phosphotransferase system (PTS) - Gordonia sp. JH63
KEGG pathway goj02060
Class: Environmental Information Processing > Membrane transport

The phosphoenolpyruvate (PEP)-dependent phosphotransferase system (PTS) is a major mechanism used by bacteria for uptake of carbohydrates, particularly hexoses, hexitols, and disaccharides, where the source of energy is from PEP. The PTS consists of two general components, enzyme I (EI) and histidine phosphocarrier protein (HPr), and of membrane-bound sugar specific permeases (enzymes II). Each enzyme II (EII) complex consists of one or two hydrophobic integral membrane domains (domains C and D) and two hydrophilic domains (domains A and B). EII complexes may exist as distinct proteins or as a single multidomain protein. The PTS catalyzes the uptake of carbohydrates and their conversion into their respective phosphoesters during transport. There are four successive phosphoryl transfers in the PTS. Initial autophosphorylation of EI, using PEP as a substrate, is followed by transfer of the phosphoryl group from EI to HPr. EIIA catalyzes the self-phosphoryl transfer from HPr after which the phosphoryl group is transferred to histidine or cysteine residues of EIIB. The sugar is transported through the membrane-bound EIIC and is phosphorylated by the appropriate sugar-specific EIIB.
